Pathway: Shigellosis - Salmonella enterica subsp. enterica serovar Schwarzengrund
KEGG pathway sew05131
Organism: Salmonella enterica subsp. enterica serovar Schwarzengrund (Prokaryotes > Bacteria > Enterobacteria > Salmonella)
Derived from the reference map by orthology, which does not show that the pathway is active here.
Class: Human Diseases > Infectious disease: bacterial

[Interactions and regulation (reference wiring, genes placed by orthology)]
- SeSA_A1155 [ipgD] activates 1-Phosphatidyl-1D-myo-inositol 5-phosphate.

[Genes]
- SeSA_A2114: flagellin [K02406]
- SeSA_A2912: flagellin [K02406]
- eprI (SeSA_A1502): type III secretion apparatus needle protein [K03221]
- eprI (SeSA_A3026): type III secretion apparatus needle protein [K03221]
- SeSA_A0023: fimbrial subunit [K07345]
- SeSA_A0196: putative fimbrial subunit [K07345]
- SeSA_A0588: type-1 fimbrial protein, A chain [K07345]
- SeSA_A1273: fimbrial protein [K07345]
- SeSA_A1155: inositol phosphate phosphatase SopB [K13085; EC 3.1.3.78]
- SeSA_A3035: cell invasion protein SipA [K13284]
- SeSA_A3038: cell invasion protein SipB [K13285]
- SeSA_A3036: type III effector protein IpaD/SipD/SspD [K13287]
- SeSA_A3025: protein PrgJ [K22487]
